AGORA2 Acinetobacter baumannii TCDC AB0715: Transport, periplasmatic (part 2 of 2)
Organism: Acinetobacter baumannii TCDC AB0715
305 reactions.

150. Glycylproline diffusion extracellular to periplasm
   Glycylproline [extracellular space] <-> Glycylproline [periplasm]

151. Glycyl-L-proline transport via ABC system, periplasmatic
   ATP [cytosol] + Glycylproline [periplasm] + Water [cytosol] -> ADP [cytosol] + Glycylproline [cytosol] + proton [cytosol] + hydrogenphosphate [cytosol]

152. Glycyl-L-tyrosine diffusion extracellular to periplasm
   Glycyl-L-tyrosine [extracellular space] <-> Glycyl-L-tyrosine [periplasm]

153. Glycyl-L-tyrosine transport via ABC system, periplasmatic
   ATP [cytosol] + Glycyl-L-tyrosine [periplasm] + Water [cytosol] -> ADP [cytosol] + Glycyl-L-tyrosine [cytosol] + proton [cytosol] + hydrogenphosphate [cytosol]

154. Glycine diffusion extracellular to periplasm
   Glycine [extracellular space] <-> Glycine [periplasm]

155. Glycine Reversible Transport via Proton Symport, periplasmatic
   Glycine [periplasm] + proton [periplasm] <-> Glycine [cytosol] + proton [cytosol]

156. Water diffusion extracellular to periplasm
   Water [extracellular space] <-> Water [periplasm]

157. H2O Transport via Diffusion, periplasmatic
   Water [periplasm] <-> Water [cytosol]

158. Malonate diffusion extracellular to periplasm
   Malonate [extracellular space] <-> Malonate [periplasm]

159. Transport of malonate [extraorganism-cytosol](secondary symport), periplasmatic
   Malonate [periplasm] + Sodium [periplasm] <-> Malonate [cytosol] + Sodium [cytosol]

160. Hexadecanoate (n-C16:0) diffusion extracellular to periplasm
   Hexadecanoate (n-C16:0) [extracellular space] <-> Hexadecanoate (n-C16:0) [periplasm]

161. Hexadecanoate transport via proton symport, periplasmatic
   proton [periplasm] + Hexadecanoate (n-C16:0) [periplasm] -> proton [cytosol] + Hexadecanoate (n-C16:0) [cytosol]

162. hexanesulfonate diffusion extracellular to periplasm
   hexanesulfonate [extracellular space] <-> hexanesulfonate [periplasm]

163. hexanesulfonate transport via ABC system, periplasmatic
   ATP [cytosol] + Water [cytosol] + hexanesulfonate [periplasm] -> ADP [cytosol] + proton [cytosol] + hexanesulfonate [cytosol] + hydrogenphosphate [cytosol]

164. Mercury (Hg+2) ABC transporter, periplasmatic
   ATP [cytosol] + Water [cytosol] + Hg2+ [cytosol] -> ADP [cytosol] + proton [cytosol] + Hg2+ [periplasm] + hydrogenphosphate [cytosol]

165. Hg2+ diffusion extracellular to periplasm
   Hg2+ [extracellular space] <-> Hg2+ [periplasm]

166. L-histidine diffusion extracellular to periplasm
   L-histidine [extracellular space] <-> L-histidine [periplasm]

167. Transport of L-Histidine by Y+ Transporter, periplasmatic
   L-histidine [cytosol] <-> L-histidine [periplasm]

168. L-histidine transport via ABC system, periplasmatic, EC 3.6.3.21
   ATP [cytosol] + Water [cytosol] + L-histidine [periplasm] -> ADP [cytosol] + proton [cytosol] + L-histidine [cytosol] + hydrogenphosphate [cytosol]

169. L histidine transport in via proton symport, periplasmatic
   proton [periplasm] + L-histidine [periplasm] -> proton [cytosol] + L-histidine [cytosol]

170. Hypoxanthine diffusion extracellular to periplasm
   Hypoxanthine [extracellular space] <-> Hypoxanthine [periplasm]

171. Hypoxanthine Transport, periplasmatic
   Hypoxanthine [periplasm] <-> Hypoxanthine [cytosol]

172. proton diffusion extracellular to periplasm
   proton [extracellular space] <-> proton [periplasm]

173. L-isoleucine diffusion extracellular to periplasm
   L-isoleucine [extracellular space] <-> L-isoleucine [periplasm]

174. L-isoleucine reversible transport via proton symport, periplasmatic
   proton [periplasm] + L-isoleucine [periplasm] <-> proton [cytosol] + L-isoleucine [cytosol]

175. Isethionic acid diffusion extracellular to periplasm
   Isethionic acid [extracellular space] <-> Isethionic acid [periplasm]

176. isethionate transport via ABC system, periplasmatic
   ATP [cytosol] + Water [cytosol] + Isethionic acid [periplasm] -> ADP [cytosol] + proton [cytosol] + Isethionic acid [cytosol] + hydrogenphosphate [cytosol]

177. D-lactate diffusion extracellular to periplasm
   D-lactate [extracellular space] <-> D-lactate [periplasm]

178. D-Lactate Transport via Proton Symport, periplasmatic
   proton [periplasm] + D-lactate [periplasm] <-> proton [cytosol] + D-lactate [cytosol]

179. L-lactate diffusion extracellular to periplasm
   L-lactate [extracellular space] <-> L-lactate [periplasm]

180. L-Lactate Reversible Transport via Proton Symport, periplasmatic
   proton [periplasm] + L-lactate [periplasm] <-> proton [cytosol] + L-lactate [cytosol]

181. L-cysteate(1-) diffusion extracellular to periplasm
   L-cysteate(1-) [extracellular space] <-> L-cysteate(1-) [periplasm]

182. L-cysteate transport via ABC system, periplasmatic
   L-cysteate(1-) [periplasm] + ATP [cytosol] + Water [cytosol] -> L-cysteate(1-) [cytosol] + ADP [cytosol] + proton [cytosol] + hydrogenphosphate [cytosol]

183. L-leucine diffusion extracellular to periplasm
   L-leucine [extracellular space] <-> L-leucine [periplasm]

184. L-leucine reversible transport via proton symport, periplasmatic
   proton [periplasm] + L-leucine [periplasm] <-> proton [cytosol] + L-leucine [cytosol]

185. L-lysine diffusion extracellular to periplasm
   L-lysine [extracellular space] <-> L-lysine [periplasm]

186. L-lysine transport out via proton antiport (cytoplasm to extracellular), periplasmatic
   proton [periplasm] + L-lysine [cytosol] -> proton [cytosol] + L-lysine [periplasm]

187. Maltose diffusion extracellular to periplasm
   Maltose [extracellular space] <-> Maltose [periplasm]

188. maltose transport via PEP:Pyr PTS, periplasmatic
   Maltose [periplasm] + Phosphoenolpyruvate [cytosol] -> Maltose 6-phosphate [cytosol] + Pyruvate [cytosol]

189. (S)-malate(2-) diffusion extracellular to periplasm
   L-malate [extracellular space] <-> L-malate [periplasm]

190. Malate transport via proton symport (2 H), periplasmatic
   2 proton [periplasm] + L-malate [periplasm] -> 2 proton [cytosol] + L-malate [cytosol]

191. L-malate reversible transport via proton symport, periplasmatic
   proton [periplasm] + L-malate [periplasm] <-> proton [cytosol] + L-malate [cytosol]

192. D-Mannose diffusion extracellular to periplasm
   D-Mannose [extracellular space] <-> D-Mannose [periplasm]

193. D-mannose transport via PEP:Pyr PTS, periplasmatic
   D-Mannose [periplasm] + Phosphoenolpyruvate [cytosol] -> D-Mannose 6-phosphate [cytosol] + Pyruvate [cytosol]

194. methanol diffusion extracellular to periplasm
   methanol [extracellular space] <-> methanol [periplasm]

195. Methanol Diffusion, periplasmatic
   methanol [periplasm] <-> methanol [cytosol]

196. L-methionyl-L-alanine diffusion extracellular to periplasm
   L-methionyl-L-alanine [extracellular space] <-> L-methionyl-L-alanine [periplasm]

197. L-methionyl-L-alanine transport via ABC system, periplasmatic
   ATP [cytosol] + Water [cytosol] + L-methionyl-L-alanine [periplasm] -> ADP [cytosol] + proton [cytosol] + L-methionyl-L-alanine [cytosol] + hydrogenphosphate [cytosol]

198. L-methionine-R-sulfoxide diffusion extracellular to periplasm
   L-methionine-R-sulfoxide [extracellular space] <-> L-methionine-R-sulfoxide [periplasm]

199. L-methionine R-oxide transport via ABC system, periplasmatic
   ATP [cytosol] + Water [cytosol] + L-methionine-R-sulfoxide [periplasm] -> ADP [cytosol] + proton [cytosol] + L-methionine-R-sulfoxide [cytosol] + hydrogenphosphate [cytosol]

200. L-Methionine Sulfoxide diffusion extracellular to periplasm
   L-Methionine Sulfoxide [extracellular space] <-> L-Methionine Sulfoxide [periplasm]

201. L-methionine S-oxide transport via ABC system, periplasmatic
   ATP [cytosol] + Water [cytosol] + L-Methionine Sulfoxide [periplasm] -> ADP [cytosol] + proton [cytosol] + L-Methionine Sulfoxide [cytosol] + hydrogenphosphate [cytosol]

202. D-Methionine diffusion extracellular to periplasm
   D-Methionine [extracellular space] <-> D-Methionine [periplasm]

203. D-methionine transport via ABC system, periplasmatic
   ATP [cytosol] + Water [cytosol] + D-Methionine [periplasm] -> ADP [cytosol] + proton [cytosol] + D-Methionine [cytosol] + hydrogenphosphate [cytosol]

204. L-methionine diffusion extracellular to periplasm
   L-methionine [extracellular space] <-> L-methionine [periplasm]

205. L-methionine transport via ABC system, periplasmatic
   ATP [cytosol] + Water [cytosol] + L-methionine [periplasm] -> ADP [cytosol] + proton [cytosol] + L-methionine [cytosol] + hydrogenphosphate [cytosol]

206. magnesium diffusion extracellular to periplasm
   magnesium [extracellular space] <-> magnesium [periplasm]

207. magnesium transport via ABC system, periplasmatic
   ATP [cytosol] + Water [cytosol] + magnesium [periplasm] -> ADP [cytosol] + proton [cytosol] + magnesium [cytosol] + hydrogenphosphate [cytosol]

208. magnesium transport in/out via permease (no H+), periplasmatic
   magnesium [cytosol] <-> magnesium [periplasm]

209. Menaquinone Secretion/ Uptake (Menaquinone 8), periplasmatic
   Menaquinone 8 [cytosol] <-> Menaquinone 8 [periplasm]

210. Menaquinone 8 diffusion extracellular to periplasm
   Menaquinone 8 [extracellular space] <-> Menaquinone 8 [periplasm]

211. Mn2+ diffusion extracellular to periplasm
   Mn2+ [extracellular space] <-> Mn2+ [periplasm]

212. manganese transport in via proton symport, periplasmatic
   proton [periplasm] + Mn2+ [periplasm] -> proton [cytosol] + Mn2+ [cytosol]

213. D-Mannitol diffusion extracellular to periplasm
   D-Mannitol [extracellular space] <-> D-Mannitol [periplasm]

214. mannitol transport via PEP:Pyr PTS, periplasmatic
   D-Mannitol [periplasm] + Phosphoenolpyruvate [cytosol] -> D-Mannitol 1-phosphate [cytosol] + Pyruvate [cytosol]

215. 3-(n-Morpholino)Propanesulfonic Acid diffusion extracellular to periplasm
   3-(n-Morpholino)Propanesulfonic Acid [extracellular space] <-> 3-(n-Morpholino)Propanesulfonic Acid [periplasm]

216. MOPS transport via ABC system, periplasmatic
   ATP [cytosol] + Water [cytosol] + 3-(n-Morpholino)Propanesulfonic Acid [periplasm] -> ADP [cytosol] + proton [cytosol] + 3-(n-Morpholino)Propanesulfonic Acid [cytosol] + hydrogenphosphate [cytosol]

217. methanesulfonate diffusion extracellular to periplasm
   methanesulfonate [extracellular space] <-> methanesulfonate [periplasm]

218. methanesulfonate transport via ABC system (periplasm), periplasmatic
   ATP [cytosol] + Water [cytosol] + methanesulfonate [periplasm] -> ADP [cytosol] + proton [cytosol] + methanesulfonate [cytosol] + hydrogenphosphate [cytosol]

219. Sodium diffusion extracellular to periplasm
   Sodium [extracellular space] <-> Sodium [periplasm]

220. Nicotinate diffusion extracellular to periplasm
   Nicotinate [extracellular space] <-> Nicotinate [periplasm]

221. Uptake of Nicotinic Acid , periplasmatic
   Nicotinate [periplasm] -> Nicotinate [cytosol]

222. Nitrosochloramphenicol diffusion extracellular to periplasm
   Nitrosochloramphenicol [extracellular space] <-> Nitrosochloramphenicol [periplasm]

223. Nitrosochloramphenicol transport, reversible, hypothetical reaction, periplasmatic
   Nitrosochloramphenicol [periplasm] <-> Nitrosochloramphenicol [cytosol]

224. Transport of Ammonium ion, periplasmatic
   Ammonium [periplasm] <-> Ammonium [cytosol]

225. Ammonium diffusion extracellular to periplasm
   Ammonium [extracellular space] <-> Ammonium [periplasm]

226. Nitrite diffusion extracellular to periplasm
   Nitrite [extracellular space] <-> Nitrite [periplasm]

227. Nitrate diffusion extracellular to periplasm
   Nitrate [extracellular space] <-> Nitrate [periplasm]

228. nitrate transport via ABC system, periplasmatic, EC 3.6.3.26
   ATP [cytosol] + Water [cytosol] + Nitrate [periplasm] -> ADP [cytosol] + proton [cytosol] + Nitrate [cytosol] + hydrogenphosphate [cytosol]

229. nitrate transport in via proton symport, periplasmatic
   proton [periplasm] + Nitrate [periplasm] -> proton [cytosol] + Nitrate [cytosol]

230. Nitrazepam, Benzalin, Neozepam diffusion extracellular to periplasm
   Nitrazepam, Benzalin, Neozepam [extracellular space] <-> Nitrazepam, Benzalin, Neozepam [periplasm]

231. Nitrazepam transport, reversible, hypothetical reaction, periplasmatic
   Nitrazepam, Benzalin, Neozepam [periplasm] <-> Nitrazepam, Benzalin, Neozepam [cytosol]

232. O2 transport in via diffusion, periplasmatic
   O2 [periplasm] -> O2 [cytosol]

233. O2 diffusion extracellular to periplasm
   O2 [extracellular space] <-> O2 [periplasm]

234. octadecanoate (n-C18:0) diffusion extracellular to periplasm
   octadecanoate (n-C18:0) [extracellular space] <-> octadecanoate (n-C18:0) [periplasm]

235. Octadecanoate transport via proton symport, periplasmatic
   proton [periplasm] + octadecanoate (n-C18:0) [periplasm] -> proton [cytosol] + octadecanoate (n-C18:0) [cytosol]

236. Oxalate secretion by diffusion, periplasmatic
   oxalate(2-) [cytosol] -> oxalate(2-) [periplasm]

237. oxalate(2-) diffusion extracellular to periplasm
   oxalate(2-) [extracellular space] <-> oxalate(2-) [periplasm]

238. phenylacetate diffusion extracellular to periplasm
   phenylacetate [extracellular space] <-> phenylacetate [periplasm]

239. phenylacetate transport in via proton symporter, periplasmatic
   proton [periplasm] + phenylacetate [periplasm] <-> proton [cytosol] + phenylacetate [cytosol]

240. Lead diffusion extracellular to periplasm
   Lead [extracellular space] <-> Lead [periplasm]

241. Lead (Pb+2) ABC transporter, periplasmatic
   ATP [cytosol] + Water [cytosol] + Lead [cytosol] -> ADP [cytosol] + proton [cytosol] + Lead [periplasm] + hydrogenphosphate [cytosol]

242. Protoheme diffusion extracellular to periplasm
   Protoheme [extracellular space] <-> Protoheme [periplasm]

243. Heme transport via ABC system, periplasmatic
   ATP [cytosol] + Water [cytosol] + Protoheme [periplasm] -> ADP [cytosol] + proton [cytosol] + Protoheme [cytosol] + hydrogenphosphate [cytosol]

244. L-phenylalanine diffusion extracellular to periplasm
   L-phenylalanine [extracellular space] <-> L-phenylalanine [periplasm]

245. L-phenylalanine transport via proton symport, periplasmatic
   proton [periplasm] + L-phenylalanine [periplasm] -> proton [cytosol] + L-phenylalanine [cytosol]

246. Transport of L-Phenylalanine  via Diffusion, periplasmatic
   L-phenylalanine [periplasm] <-> L-phenylalanine [cytosol]

247. keto-phenylpyruvate diffusion extracellular to periplasm
   keto-phenylpyruvate [extracellular space] <-> keto-phenylpyruvate [periplasm]

248. Phenylpyruvate transport in via proton symport reversible, periplasmatic
   proton [periplasm] + keto-phenylpyruvate [periplasm] <-> proton [cytosol] + keto-phenylpyruvate [cytosol]

249. Pimelate diffusion extracellular to periplasm
   Pimelate [extracellular space] <-> Pimelate [periplasm]

250. pimelate transport via diffusion, reversible, periplasmatic
   Pimelate [periplasm] <-> Pimelate [cytosol]

251. phosphate transport via ABC system, periplasmatic
   ATP [cytosol] + Water [cytosol] + hydrogenphosphate [periplasm] -> ADP [cytosol] + proton [cytosol] + 2 hydrogenphosphate [cytosol]

252. PIt6b irreversible, periplasmatic
   proton [periplasm] + hydrogenphosphate [periplasm] -> proton [cytosol] + hydrogenphosphate [cytosol]

253. PIt7ir, periplasmatic
   3 Sodium [periplasm] + hydrogenphosphate [periplasm] -> 3 Sodium [cytosol] + hydrogenphosphate [cytosol]

254. hydrogenphosphate diffusion extracellular to periplasm
   hydrogenphosphate [extracellular space] <-> hydrogenphosphate [periplasm]

255. (R)-Pantothenate diffusion extracellular to periplasm
   (R)-Pantothenate [extracellular space] <-> (R)-Pantothenate [periplasm]

256. Pantothenate sodium symporter, periplasmatic
   Sodium [periplasm] + (R)-Pantothenate [periplasm] -> Sodium [cytosol] + (R)-Pantothenate [cytosol]

257. Diphosphate export via proton symport, periplasmatic
   proton [cytosol] + Diphosphate [cytosol] -> proton [periplasm] + Diphosphate [periplasm]

258. Diphosphate diffusion extracellular to periplasm
   Diphosphate [extracellular space] <-> Diphosphate [periplasm]

259. L-proline diffusion extracellular to periplasm
   L-proline [extracellular space] <-> L-proline [periplasm]

260. Transport of Proline via Pat4, periplasmatic
   L-proline [periplasm] <-> L-proline [cytosol]

261. L-proline transport via ABC system, periplasmatic
   ATP [cytosol] + Water [cytosol] + L-proline [periplasm] -> ADP [cytosol] + proton [cytosol] + hydrogenphosphate [cytosol] + L-proline [cytosol]

262. L proline transport in via proton symport, periplasmatic
   proton [periplasm] + L-proline [periplasm] -> proton [cytosol] + L-proline [cytosol]

263. Na+/Proline-L Symporter, periplasmatic
   Sodium [periplasm] + L-proline [periplasm] -> Sodium [cytosol] + L-proline [cytosol]

264. Riboflavin diffusion extracellular to periplasm
   Riboflavin [extracellular space] <-> Riboflavin [periplasm]

265. riboflavin transport in via proton symport reversible, periplasmatic
   proton [periplasm] + Riboflavin [periplasm] <-> proton [cytosol] + Riboflavin [cytosol]

266. Salicin diffusion extracellular to periplasm
   Salicin [extracellular space] <-> Salicin [periplasm]

267. salicin transport via PEP:Pyr PTS, periplasmatic
   Phosphoenolpyruvate [cytosol] + Salicin [periplasm] -> Pyruvate [cytosol] + Salicin 6-phosphate [cytosol]

268. D-glucitol diffusion extracellular to periplasm
   D-glucitol [extracellular space] <-> D-glucitol [periplasm]

269. D sorbitol transport via PEPPyr PTS, periplasmatic
   Phosphoenolpyruvate [cytosol] + D-glucitol [periplasm] -> Pyruvate [cytosol] + D-Sorbitol 6-phosphate [cytosol]

270. D-serine diffusion extracellular to periplasm
   D-serine [extracellular space] <-> D-serine [periplasm]

271. d_Serine transport via proton symport, periplasmatic
   proton [periplasm] + D-serine [periplasm] <-> proton [cytosol] + D-serine [cytosol]

272. L-serine diffusion extracellular to periplasm
   L-serine [extracellular space] <-> L-serine [periplasm]

273. L-serine reversible transport via proton symport, periplasmatic
   proton [periplasm] + L-serine [periplasm] <-> proton [cytosol] + L-serine [cytosol]

274. sulfate diffusion extracellular to periplasm
   sulfate [extracellular space] <-> sulfate [periplasm]

275. sulfate transport in via proton symport, periplasmatic
   proton [periplasm] + sulfate [periplasm] <-> proton [cytosol] + sulfate [cytosol]

276. sulfate transport via ABC system, periplasmatic, EC 3.6.3.25
   ATP [cytosol] + Water [cytosol] + sulfate [periplasm] -> ADP [cytosol] + proton [cytosol] + hydrogenphosphate [cytosol] + sulfate [cytosol]

277. Spermidine diffusion extracellular to periplasm
   Spermidine [extracellular space] <-> Spermidine [periplasm]

278. spermidine transport via ABC system, periplasmatic, EC 3.6.3.31
   ATP [cytosol] + Water [cytosol] + Spermidine [periplasm] -> ADP [cytosol] + proton [cytosol] + hydrogenphosphate [cytosol] + Spermidine [cytosol]

279. Succinate diffusion extracellular to periplasm
   Succinate [extracellular space] <-> Succinate [periplasm]

280. succinate transport via proton symport (2 H), periplasmatic
   2 proton [periplasm] + Succinate [periplasm] -> 2 proton [cytosol] + Succinate [cytosol]

281. Succinate transport via diffusion, periplasmatic
   Succinate [cytosol] <-> Succinate [periplasm]

282. Sucrose diffusion extracellular to periplasm
   Sucrose [extracellular space] <-> Sucrose [periplasm]

283. sucrose transport via PEP:Pyr PTS, periplasmatic
   Phosphoenolpyruvate [cytosol] + Sucrose [periplasm] -> Pyruvate [cytosol] + Sucrose 6-phosphate [cytosol]

284. sulfoacetate diffusion extracellular to periplasm
   sulfoacetate [extracellular space] <-> sulfoacetate [periplasm]

285. sulfoacetate transport via ABC system, periplasmatic
   ATP [cytosol] + Water [cytosol] + sulfoacetate [periplasm] -> ADP [cytosol] + proton [cytosol] + hydrogenphosphate [cytosol] + sulfoacetate [cytosol]

286. Taurine diffusion extracellular to periplasm
   Taurine [extracellular space] <-> Taurine [periplasm]

287. taurine transport via ABC system, periplasmatic, EC 3.6.3.36
   ATP [cytosol] + Water [cytosol] + Taurine [periplasm] -> ADP [cytosol] + proton [cytosol] + hydrogenphosphate [cytosol] + Taurine [cytosol]

288. Thiamin diffusion extracellular to periplasm
   Thiamin [extracellular space] <-> Thiamin [periplasm]

289. Thiamine Transport in via Proton Antiport, periplasmatic
   proton [cytosol] + Thiamin [periplasm] <-> proton [periplasm] + Thiamin [cytosol]

290. Trehalose diffusion extracellular to periplasm
   Trehalose [extracellular space] <-> Trehalose [periplasm]

291. trehalose transport via PEP:Pyr PTS, periplasmatic, EC 2.7.1.69
   Phosphoenolpyruvate [cytosol] + Trehalose [periplasm] -> Pyruvate [cytosol] + alpha,alpha-Trehalose 6-phosphate [cytosol]

292. L-tryptophan diffusion extracellular to periplasm
   L-tryptophan [extracellular space] <-> L-tryptophan [periplasm]

293. L-tryptophan reversible transport via proton symport, periplasmatic
   proton [periplasm] + L-tryptophan [periplasm] <-> proton [cytosol] + L-tryptophan [cytosol]

294. thiosulfate(2-) diffusion extracellular to periplasm
   thiosulfate(2-) [extracellular space] <-> thiosulfate(2-) [periplasm]

295. thiosulfate transport via ABC system, periplasmatic, EC 3.6.3.25
   ATP [cytosol] + Water [cytosol] + thiosulfate(2-) [periplasm] -> ADP [cytosol] + proton [cytosol] + hydrogenphosphate [cytosol] + thiosulfate(2-) [cytosol]

296. tetradecanoate (n-C14:0) diffusion extracellular to periplasm
   tetradecanoate (n-C14:0) [extracellular space] <-> tetradecanoate (n-C14:0) [periplasm]

297. Tetradecanoate transport via proton symport, periplasmatic
   proton [periplasm] + tetradecanoate (n-C14:0) [periplasm] -> proton [cytosol] + tetradecanoate (n-C14:0) [cytosol]

298. L-tyrosine diffusion extracellular to periplasm
   L-tyrosine [extracellular space] <-> L-tyrosine [periplasm]

299. L-tyrosine reversible transport via proton symport, periplasmatic
   proton [periplasm] + L-tyrosine [periplasm] <-> proton [cytosol] + L-tyrosine [cytosol]

300. uracil diffusion extracellular to periplasm
   uracil [extracellular space] <-> uracil [periplasm]

301. uracil transport in via proton symport, periplasmatic
   proton [periplasm] + uracil [periplasm] -> proton [cytosol] + uracil [cytosol]

302. L-valine diffusion extracellular to periplasm
   L-valine [extracellular space] <-> L-valine [periplasm]

303. L-valine reversible transport via proton symport, periplasmatic
   proton [periplasm] + L-valine [periplasm] <-> proton [cytosol] + L-valine [cytosol]

304. Xanthine diffusion extracellular to periplasm
   Xanthine [extracellular space] <-> Xanthine [periplasm]

305. xanthine transport in via proton symport, periplasmatic
   proton [periplasm] + Xanthine [periplasm] -> proton [cytosol] + Xanthine [cytosol]